One subsystem of iJO1366b (jarlemag/Metabolic-network-analysis), a genome-scale metabolic model of Escherichia coli str. K-12 substr. MG1655: 9 reactions and 8 genes.

1. Aminoacetone:oxygen oxidoreductase(deaminating)(flavin-containing), EC 1.4.3.21, 1.4.3.4, 1.4.3.6
   Aminoacetone + H2O + O2 -> Hydrogen peroxide + Methylglyoxal + Ammonium  (cytoplasm)

2. aldose reductase (methylglyoxal), EC 1.1.1, 1.1.1.-
   H+ + Methylglyoxal + NADPH -> Acetol + NADP+  (cytoplasm)
   Genes: dkgA [b3012] or dkgB [b0207] or yeaE [b1781] or gpr [b3001]

3. glyoxalase III, EC 4.2.1.130
   H2O + Methylglyoxal -> H+ + D-Lactate  (cytoplasm)

4. D-Lactaldehyde:NAD+ 1-oxidoreductase, EC 1.1.1.21
   H+ + Methylglyoxal + NADH -> D-Lactaldehyde + NAD+  (cytoplasm)
   Genes: gldA [b3945]

5. lacaldehyde reductase (R-propane-1,2-diol forming), EC 1.1.1.77
   H+ + D-Lactaldehyde + NADH <-> (R)-Propane-1,2-diol + NAD+  (cytoplasm)

6. L-Lactaldehyde:NADP+ 1-oxidoreductase, EC 1.1.1.21
   H+ + Methylglyoxal + NADPH -> L-Lactaldehyde + NADP+  (cytoplasm)

7. lactoylglutathione lyase, EC 4.4.1.5
   Reduced glutathione + Methylglyoxal -> (R)-S-Lactoylglutathione  (cytoplasm)
   Genes: gloA [b1651]

8. hydroxyacylglutathione hydrolase, EC 3.1.2.6
   H2O + (R)-S-Lactoylglutathione -> Reduced glutathione + H+ + D-Lactate  (cytoplasm)
   Genes: gloB [b0212]

9. methylglyoxal synthase, EC 4.2.3.3
   Dihydroxyacetone phosphate -> Methylglyoxal + Phosphate  (cytoplasm)
   Genes: mgsA [b0963]

Genes: dkgA, dkgB, yeaE, gpr, gloB, gldA, gloA, mgsA

Subsystem: Methylglyoxal Metabolism